AGORA2 Streptococcus mutans NLML8: Tryptophan metabolism
Organism: Streptococcus mutans NLML8
17 reactions and 16 genes.

- 3-hydroxy-L-kynurenine + H+ -> 3-Hydroxykynurenamine + CO2 in the cytosol. 3-Hydroxykynurenamine Decarboxy-Lyase (EC 1.1.1.59), encoded by WP_002301272.1.
- 5-hydroxy-L-tryptophan + H+ -> CO2 + Serotonin in the cytosol. 5-Hydroxy-L-Tryptophan Decarboxy-Lyase (EC 4.1.1.28), encoded by SMU88_RS04330 or WP_002275040.1.
- 5-hydroxykynurenine + H+ -> 5-Hydroxykynurenamine + CO2 in the cytosol. 5-Hydroxykynurenamine Decarboxy-Lyase (EC 4.1.1.28), encoded by SMU88_RS04330 or WP_002275040.1.
- 2 Acetyl-CoA <-> Acetoacetyl-CoA + CoA in the cytosol. Acetyl Coenzyme A C-Acetyltransferase (EC 2.3.1.9), no gene assigned.
- chorismate + L-glutamine -> anthranilate + L-glutamate + H+ + Pyruvate in the cytosol. anthranilate synthase (EC 4.1.3.27), encoded by 857115.3.713_1.peg.
- anthranilate + 5-Phospho-alpha-D-ribose 1-diphosphate -> Diphosphate + N-(5-Phospho-D-ribosyl)anthranilate in the cytosol. anthranilate phosphoribosyltransferase (EC 2.4.2.18), encoded by 857115.3.715_5.peg.
- N-(5-Phospho-D-ribosyl)anthranilate <-> 1-(2-Carboxyphenylamino)-1-deoxy-D-ribulose 5-phosphate in the cytosol. phosphoribosylanthranilate isomerase (EC 5.3.1.24), encoded by 857115.3.717_6.peg.
- 1-(2-Carboxyphenylamino)-1-deoxy-D-ribulose 5-phosphate + H+ -> C-(3-Indolyl)-glycerol 3-phosphate + CO2 + H2O in the cytosol. indole-3-glycerol-phosphate synthase (EC 4.1.1.48), encoded by 857115.3.716_9.peg.
- C-(3-Indolyl)-glycerol 3-phosphate + L-serine -> Glyceraldehyde 3-phosphate + H2O + L-tryptophan in the cytosol. tryptophan synthase (indoleglycerol phosphate) (EC 4.2.1.20), encoded by 857115.3.718_11.peg or 857115.3.719_10.peg.
- C-(3-Indolyl)-glycerol 3-phosphate <-> Glyceraldehyde 3-phosphate + Indole in the cytosol. (1S,2R)-1-C-(indol-3-yl)glycerol 3-phosphate (EC 4.2.1.20), encoded by SMU88_RS05795 and SMU88_RS05790.
- Indole + L-serine -> H2O + L-tryptophan in the cytosol. tryptophan synthase (indole) (EC 4.2.1.122, 4.2.1.20), encoded by SMU88_RS05790 and SMU88_RS05795.
- H+ + L-tryptophan -> CO2 + Tryptamine in the cytosol. L-Tryptophan Decarboxy-Lyase (EC 4.1.1.28), encoded by SMU88_RS04330 or WP_002275040.1.
- chorismate + Ammonium -> anthranilate + H2O + H+ + Pyruvate in the cytosol. anthranilate synthase 2 (EC 4.1.3.27), encoded by SMU88_RS05820 and SMU88_RS05815.
- 5-(beta-Formylethyl)-4,6-dihydroxypicolinate + H2O + NADP+ <-> 5-(beta-Carboxyethyl)-4,6-dihydroxypicolinate + 2 H+ + NADPH in the cytosol. 5-(2-Formylethyl)-4,6-dihydroxypicolinate: NADP+ Oxidoreductase, encoded by SMU88_RS08875 or WP_002300229.1.
- 5-(beta-Formylethyl)-4,6-dihydroxypicolinate + H2O + NAD+ <-> 5-(beta-Carboxyethyl)-4,6-dihydroxypicolinate + 2 H+ + NADH in the cytosol. 5-(2-Formylethyl)-4,6-dihydroxypicolinate: NAD+ Oxidoreductase, encoded by WP_002300229.1 or SMU88_RS08875.
- 3-hydroxyanthranilate <-> 2-Aminophenol + CO2 in the cytosol. 3-Hydroxyanthranilate carboxylyase, encoded by WP_002301272.1.
- 3-Hydroxy-L-glutamate + H+ <-> 4-Amino-3-hydroxybutanoate + CO2 in the cytosol. 3-Hydroxy-L-glutamate 1-carboxy-lyase, encoded by SMU88_RS00770.